1496.3070.PATRIC.KEGGprot.bhi (csbl/cdifficile_diet_interactions): Pyrimidine metabolism
Organism: an organism or community that the file does not name
58 reactions and 57 genes.
The model file names no subsystems; reactions are grouped by the subsystem or pathway that their identifiers have in BiGG, VMH, KEGG or MetaCyc, so a group may be only a fragment of its pathway.
Gene identifiers with a prefix, such as cdf:CD630_25370, appear to be sequence matches in KEGG and can belong to other species.

reaction | equation | compartment | EC | gene rule | PMID
5'-Nucleotidase (Dcmp) | dCMP + H2O => Deoxycytidine + Phosphate | cytosol | 3.1.3.-, 3.1.3.5 | cdf:CD630_25370 or tco:Theco_1499 or cck:Ccar_23420 or csh:Closa_3590 or caqu:CAQU_08040 | -
Deoxycytidine aminohydrolase | H2O + H+ + Deoxycytidine <=> NH3 + Deoxyuridine | cytosol | 3.5.4.14, 3.5.4.5 | cdf:CD630_24380 | -
deoxyuridine:orthophosphate 2-deoxy-D-ribosyltransferase | Phosphate + Deoxyuridine <=> Uracil + deoxyribose-1-phosphate | cytosol | 2.4.2.1, 2.4.2.23, 2.4.2.3 | cdc:CD196_1084 or pdc:CDIF630_01374 or spoa:EQM13_03920 or ols:Olsu_1422 | -
Uridine:Phosphate Alpha-D-Ribosyltransferase | Phosphate + Uridine <=> Uracil + Ribose 1-phosphate | cytosol | 2.4.2.2, 2.4.2.3 | cdf:CD630_16600 or pdc:CDIF630_01374 or spoa:EQM13_03920 | -
UMP diphosphorylase | Uracil + PRPP => PPi + H+ + UMP | cytosol | 2.4.2.9 | cdf:CD630_34790 or cdf:CD630_25950 | -
Rxnqt-4150 | UMP + H2O => Uridine + Phosphate | cytosol | 3.1.3.5 | cdf:CD630_25370 or tco:Theco_1499 or cck:Ccar_23420 or csh:Closa_3590 or caqu:CAQU_08040 | -
Cytidine Deaminase | H2O + H+ + Cytidine <=> NH3 + Uridine | cytosol | 3.5.4.5 | cdf:CD630_24380 | -
ITP:uridine 5'-phosphotransferase | ITP + Uridine <=> IDP + H+ + UMP | cytosol | 2.7.1.48 | cdf:CD630_05570 or ial:IALB_0134 | -
ITP:cytidine 5'-phosphotransferase | ITP + Cytidine <=> CMP + H+ + IDP | cytosol | 2.7.1.48 | cdf:CD630_05570 or ial:IALB_0134 | -
dUTP:uridine 5'-phosphotransferase | dUTP + Uridine <=> dUDP + H+ + UMP | cytosol | 2.7.1.48 | cdf:CD630_05570 or ial:IALB_0134 | -
dGTP:uridine 5'-phosphotransferase | dGTP + Uridine <=> dGDP + H+ + UMP | cytosol | 2.7.1.48 | cdf:CD630_05570 or ial:IALB_0134 | -
GTP:uridine 5'-phosphotransferase | GTP + Uridine <=> GDP + H+ + UMP | cytosol | 2.7.1.48 | cdf:CD630_05570 or ial:IALB_0134 | -
UTP:uridine 5'-phosphotransferase | UTP + Uridine <=> UDP + H+ + UMP | cytosol | 2.7.1.48 | cdf:CD630_05570 or ial:IALB_0134 | -
dCTP:uridine 5'-phosphotransferase | Uridine + dCTP <=> H+ + UMP + dCDP | cytosol | 2.7.1.48 | cdf:CD630_05570 or ial:IALB_0134 | -
dTTP:uridine 5'-phosphotransferase | Uridine + TTP <=> H+ + UMP + dTDP | cytosol | 2.7.1.48 | cdf:CD630_05570 or ial:IALB_0134 | -
ATP:uridine 5'-phosphotransferase | ATP + Uridine <=> ADP + H+ + UMP | cytosol | 2.7.1.48 | cdf:CD630_05570 or ial:IALB_0134 | -
dATP:uridine 5'-phosphotransferase | dATP + Uridine <=> H+ + UMP + dADP | cytosol | 2.7.1.48 | cdf:CD630_05570 or ial:IALB_0134 | -
Ump Kinase | ATP + H+ + UMP <=> ADP + UDP | cytosol | 2.7.4.14, 2.7.4.22, 2.7.4.4 | cdc:CD196_1736 or cdf:CD630_21380 | -
dATP:cytidine 5'-phosphotransferase | dATP + Cytidine <=> dADP + CMP + H+ | cytosol | 2.7.1.48 | cdf:CD630_05570 or ial:IALB_0134 | -
dTTP:cytidine 5'-phosphotransferase | TTP + Cytidine <=> dTDP + CMP + H+ | cytosol | 2.7.1.48 | cdf:CD630_05570 or ial:IALB_0134 | -
Thymidylate Kinase | ATP + H+ + dTMP <=> ADP + dTDP | cytosol | 2.7.4.12, 2.7.4.13, 2.7.4.9 | cdf:CD630_35500 | -
dCTP:cytidine 5'-phosphotransferase | dCTP + Cytidine <=> dCDP + CMP + H+ | cytosol | 2.7.1.48 | cdf:CD630_05570 or ial:IALB_0134 | -
Cytidylate Kinase | ATP + H+ + dCMP <=> ADP + dCDP | cytosol | 2.7.4.14, 2.7.4.25 | cdc:CD196_1736 | -
dGTP:cytidine 5'-phosphotransferase | dGTP + Cytidine <=> CMP + H+ + dGDP | cytosol | 2.7.1.48 | cdf:CD630_05570 or ial:IALB_0134 | -
dUTP:cytidine 5'-phosphotransferase | dUTP + Cytidine <=> CMP + H+ + dUDP | cytosol | 2.7.1.48 | cdf:CD630_05570 or ial:IALB_0134 | -
Cytidine:orthophosphate alpha-D-ribosyltransferase | Cytosine + Ribose 1-phosphate => Phosphate + Cytidine | cytosol | 2.4.2.2 | cdf:CD630_16600 or pdc:CDIF630_01374 | -
UTP:cytidine 5'-phosphotransferase | UTP + Cytidine <=> UDP + CMP + H+ | cytosol | 2.7.1.48 | cdf:CD630_05570 or ial:IALB_0134 | -
ATP:cytidine 5'-phosphotransferase | ATP + Cytidine <=> ADP + CMP + H+ | cytosol | 2.7.1.-, 2.7.1.213, 2.7.1.48 | cdf:CD630_05570 or ial:IALB_0134 | -
GTP:cytidine 5'-phosphotransferase | GTP + Cytidine <=> GDP + CMP + H+ | cytosol | 2.7.1.-, 2.7.1.48 | cdf:CD630_05570 or ial:IALB_0134 | -
Thymidine:Phosphate Deoxy-Alpha-D-Ribosyltransferase | Phosphate + Thymidine <=> deoxyribose-1-phosphate + Thymine | cytosol | 2.4.2.2, 2.4.2.4 | cdf:CD630_16600 or pdc:CDIF630_01374 | -
5-Methylcytosine aminohydrolase | 5-Methylcytosine + H2O + H+ <=> Thymine + NH3 | cytosol | 3.5.4.1 | loki:Lokiarch_40350 | -
Cytidine-5'-Monophosphate Phosphohydrolase | CMP + H2O => Cytidine + Phosphate | cytosol | 3.1.3.5, 3.1.3.91 | cdf:CD630_25370 or tco:Theco_1499 or cck:Ccar_23420 or csh:Closa_3590 or caqu:CAQU_08040 | -
2',3'-Cyclic UMP 3'-nucleotidohydrolase | 2',3'-Cyclic UMP + H2O <=> 3'-UMP + H+ | cytosol | 3.1.4.16 | psor:RSJ16_04585 or psor:RSJ16_04590 or cck:Ccar_23420 | -
3'-nucleotidase (3'-UMP) | H2O + 3'-UMP => Phosphate + Uridine | cytosol | 3.1.3.6 | psor:RSJ16_04585 or psor:RSJ16_04590 or cck:Ccar_23420 | -
2',3'-Cyclic CMP 3'-nucleotidohydrolase | 2',3'-Cyclic CMP + H2O <=> 3'-CMP + H+ | cytosol | 3.1.4.16 | psor:RSJ16_04585 or psor:RSJ16_04590 or cck:Ccar_23420 | -
3'-nucleotidase (3'-cMP) | H2O + 3'-CMP => Phosphate + Cytidine | cytosol | 3.1.3.6 | psor:RSJ16_04585 or psor:RSJ16_04590 or cck:Ccar_23420 | -
Dutp Pyrophosphatase | H2O + dUTP => PPi + 2 H+ + dUMP | cytosol | 3.6.1.19, 3.6.1.23 | fat:DVK85_12320 or cst:CLOST_0588 or ntr:B0W44_04475 or cdf:CD630_24030 | -
5'-Nucleotidase (Dump) | dUMP + H2O => Deoxyuridine + Phosphate | cytosol | 3.1.3.5 | cdf:CD630_25370 or tco:Theco_1499 or cck:Ccar_23420 or csh:Closa_3590 or caqu:CAQU_08040 | -
Dcmp Aminohydrolase | H2O + H+ + dCMP <=> NH3 + dUMP | cytosol | 3.5.4.12 | cdf:CD630_34770 or cdf:CD630_18990 | -
5,10-Methylenetetrahydrofolate,Nadph:Dump C-Methyltransferase | 5-10-Methylenetetrahydrofolate + dUMP + FADH2 <=> FAD + Tetrahydrofolate + dTMP | cytosol | 2.1.1.148 | cdf:CD630_00540 | -
5'-nucleotidase (dTMP) | dTMP + H2O => Thymidine + Phosphate | cytosol | 3.1.3.35, 3.1.3.5 | cdf:CD630_25370 or tco:Theco_1499 or cck:Ccar_23420 or csh:Closa_3590 or caqu:CAQU_08040 | -
Cytosine aminohydrolase | Cytosine + H2O + H+ => Uracil + NH3 | cytosol | 3.5.4.1 | loki:Lokiarch_40350 | -
Cytidylate Kinase | ATP + CMP + H+ <=> CDP + ADP | cytosol | 2.7.4.14, 2.7.4.25 | cdc:CD196_1736 | -
Dihydroorotase | N-Carbamoyl-L-aspartate + H+ <=> H2O + S-Dihydroorotate | cytosol | 3.5.2.3 | cdc:CD196_1398 or ful:C4N20_09200 or cdf:CD630_36430 | -
(S)-Dihydroorotate:Nad+ Oxidoreductase | S-Dihydroorotate + NAD <=> Orotate + NADH + H+ | cytosol | 1.3.1.14, 1.3.3.2 | roc:HF520_15120 or cdf:CD630_01860 or tsu:Tresu_2513 or abi:Aboo_0832 | -
OPRT | Orotidylic acid + PPi + H+ <=> PRPP + Orotate | cytosol | 2.4.2.10 | acou:A5CBH24_14940 or cdf:CD630_01870 | -
Dihydroorotate Dehydrogenase (Ambiguous) | O2 + S-Dihydroorotate => H2O2 + Orotate | cytosol | 1.3.3.1, 1.3.98.1 | cdf:CD630_20770 | -
CARBPSYN-RXN | H2O + 2 ATP + L-Glutamine + H2CO3 => Carbamoylphosphate + 2 ADP + Phosphate + L-Glutamate + 2 H+ | cytosol | 6.3.5.5 | cdf:CD630_35900 or ctc:CTC_01706 or cdf:CD630_35890 or haxi:HAALTHF_04080n or cdf:CD630_35910 or cdf:CD630_35880 | -
3-Hydroxypropionate:Nadp+ Oxidoreductase | Hydracrylic acid + NADP <=> NADPH + H+ + 3-Oxopropanoate | cytosol | 1.1.1.-, 1.1.1.298 | ccun:CCUN_0826 | -
Thioredoxin Reductase (Nadph) | NADPH + H+ + trdox <=> NADP + trdrd | cytosol | 1.6.4.5, 1.8.1.9 | cdf:CD630_21170 or chy:CHY_0560 or cdf:CD630_23560 or pdc:CDIF630_01876 or mcht:MCHIJ_41150 or mkr:MKOR_10210 | -
Dihydropyrimidinase | Hydrouracil + H2O <=> 3-Ureidopropanoate + H+ | cytosol | 3.5.2.2 | cdf:CD630_20830 or cdf:CD630_31780 | -
Beta-ureidopropionase | H2O + 2 H+ + 3-Ureidopropanoate => CO2 + NH3 + beta-Alanine | cytosol | 3.5.1.6 | rge:RGE_10000 | -
5,6-Dihydrothymine amidohydrolase | Dihydrothymine + H2O <=> 3-Ureidoisobutyrate + H+ | cytosol | 3.5.2.2 | cdf:CD630_20830 or cdf:CD630_31780 | -
3-Ureidoisobutyrate amidohydrolase | H2O + 2 H+ + 3-Ureidoisobutyrate => L-3-Amino-isobutyrate + CO2 + NH3 | cytosol | 3.5.1.6 | rge:RGE_10000 | -
ODCase | H+ + Orotidylic acid => CO2 + UMP | cytosol | 4.1.1.23 | cdf:CD630_35920 | -
P1,P4-Bis(5'-Uridyl)-Tetraphosphate Uridylohydrolase | UppppU + H2O => UTP + H+ + UMP | cytosol | 3.6.1.17 | tth:TT_C1859 | -
CTP synthase | H2O + ATP + L-Glutamine + UTP => CTP + ADP + Phosphate + L-Glutamate + 2 H+ | cytosol | 6.3.4.2 | hhm:BN341_18130 | -
Utp:Ammonia Ligase (Adp-Forming) | ATP + NH3 + UTP => ADP + Phosphate + CTP + 2 H+ | cytosol | 6.3.4.2 | hhm:BN341_18130 | -

Genes: cdf:CD630_25370, tco:Theco_1499, cck:Ccar_23420, csh:Closa_3590, caqu:CAQU_08040, cdf:CD630_24380, cdf:CD630_05570, ial:IALB_0134, roc:HF520_15120, cdf:CD630_01860, tsu:Tresu_2513, abi:Aboo_0832, psor:RSJ16_04585, psor:RSJ16_04590, fat:DVK85_12320, cst:CLOST_0588, ntr:B0W44_04475, cdf:CD630_24030, hhm:BN341_18130, loki:Lokiarch_40350, cdc:CD196_1736, cdf:CD630_21380, cdf:CD630_16600, pdc:CDIF630_01374, spoa:EQM13_03920, cdc:CD196_1398, ful:C4N20_09200, cdf:CD630_36430, cdf:CD630_35900, ctc:CTC_01706, cdf:CD630_35890, haxi:HAALTHF_04080n, cdf:CD630_35910, cdf:CD630_35880, cdf:CD630_34770, cdf:CD630_18990, ccun:CCUN_0826, acou:A5CBH24_14940, cdf:CD630_01870, cdf:CD630_34790, cdf:CD630_25950, cdf:CD630_21170, chy:CHY_0560, cdf:CD630_23560, pdc:CDIF630_01876, mcht:MCHIJ_41150, mkr:MKOR_10210, cdf:CD630_20830, cdf:CD630_31780, rge:RGE_10000, cdf:CD630_00540, cdf:CD630_35920, cdc:CD196_1084, ols:Olsu_1422, tth:TT_C1859, cdf:CD630_20770, cdf:CD630_35500